One subsystem of Lactobacillus tucceti DSM 20183 (Tjmoutinho/Lactobacillus), a genome-scale metabolic model of Companilactobacillus tucceti: 3 reactions and 3 genes.
The model file names no subsystems; reactions are grouped by the subsystem or pathway that their identifiers have in BiGG, VMH, KEGG or MetaCyc, so a group may be only a fragment of its pathway.

reaction | equation | compartment | EC | gene rule | PMID
Sedoheptulose 1,7-bisphosphate D-glyceraldehyde-3-phosphate-lyase | Sedoheptulose 1,7-bisphosphate ⇌ Glycerone-phosphate + D-Erythrose4-phosphate | cytosol | 4.1.2.-, 4.1.2.13 | 1423811_._3_._peg_._1575 | -
Sedoheptulose 1,7-bisphosphate 1-phosphohydrolase | H2O + Sedoheptulose 1,7-bisphosphate → Phosphate + Sedoheptulose7-phosphate | cytosol | 3.1.3.11, 3.1.3.37 | 1423811_._3_._peg_._1850 | -
D-fructose-6-phosphate D-erythrose-4-phosphate-lyase (adding phosphate; acetyl-phosphate-forming) | Phosphate + D-fructose-6-phosphate → H2O + Acetylphosphate + D-Erythrose4-phosphate | cytosol | 4.1.2.22 | 1423811_._3_._peg_._1928 | -

Genes: 1423811_._3_._peg_._1575, 1423811_._3_._peg_._1850, 1423811_._3_._peg_._1928

Subsystem: Carbon fixation in photosynthetic organisms